SRR9206146.asm1 (Gibbons-Lab/2021_microbiome_course_data): Valine, leucine and isoleucine degradation
Organism: an organism or community that the file does not name
8 reactions and 8 genes.
The model file names no subsystems; reactions are grouped by the subsystem or pathway that their identifiers have in BiGG, VMH, KEGG or MetaCyc, so a group may be only a fragment of its pathway.

- Trans-2-Methylbut-2-enoyl-CoA + H2O => (S)-3-Hydroxy-2-methylbutyryl-CoA in the cytosol. 2 Methylprop 2 enoyl CoA  2 Methylbut 2 enoyl CoA (EC 4.2.1.17), encoded by k141_327_5. Rhea 31119, 31120; KEGG R04204; MetaNetX MNXR97894.
- (S)-3-Hydroxy-2-methylbutyryl-CoA + Nicotinamide adenine dinucleotide <=> 2-Methyl-3-acetoacetyl-CoA + H+ + Nicotinamide adenine dinucleotide - reduced in the cytosol. 3 hydroxyacyl CoA dehydrogenase  2 Methylacetoacetyl CoA (EC 1.1.1.178, 1.1.1.35), encoded by k141_74_94. Rhea 13281, 13282; KEGG R04203; MetaNetX MNXR100550.
- 2-Methyl-3-acetoacetyl-CoA + Coenzyme A => Acetyl-CoA + Propanoyl-CoA in the cytosol. 2-Methylacetyl-CoA thiolase (EC 2.3.1.16, 2.3.1.9), no gene assigned. Rhea 30719, 30720; KEGG R00927; MetaNetX MNXR95195.
- 3-Methylbut-2-enoyl-CoA + ATP + Bicarbonate => 3-Methylglutaconyl-CoA + ADP + H+ + Phosphate in the cytosol. Methylcrotonoyl-CoA carboxylase (EC 6.4.1.4), encoded by k141_335_42 or (k141_335_42 and k141_335_44). KEGG R04138; MetaNetX MNXR101411.
- 3-Methylglutaconyl-CoA + H2O <=> Hydroxymethylglutaryl CoA in the cytosol. Methylglutaconyl-CoA hydratase (EC 4.2.1.18), no gene assigned. MetaNetX MNXR101513.
- 4-Methyl-2-oxopentanoate + Coenzyme A + Nicotinamide adenine dinucleotide <=> CO2 + Isovaleryl-CoA + Nicotinamide adenine dinucleotide - reduced in the cytosol. 2-oxoisovalerate dehydrogenase (acylating; 4-methyl-2-oxopentaoate) (EC 1.2.1.25), encoded by (k141_146_6 and k141_146_7) or (k141_146_6 and k141_227_31) or (k141_146_6 and k141_452_27) or (k141_146_6 and k141_146_7 and k141_227_31) or (k141_146_6 and k141_146_7 and k141_452_27). Rhea 25177, 25178; KEGG R01651; MetaNetX MNXR102172.
- 3-Methyl-2-oxobutanoate + Coenzyme A + Nicotinamide adenine dinucleotide => CO2 + Isobutyryl-CoA + Nicotinamide adenine dinucleotide - reduced in the cytosol. 2-oxoisovalerate dehydrogenase (acylating; 3-methyl-2-oxobutanoate) (EC 1.2.1.25), encoded by (k141_146_6 and k141_146_7) or (k141_146_6 and k141_227_31) or (k141_146_6 and k141_452_27) or (k141_146_6 and k141_146_7 and k141_227_31) or (k141_146_6 and k141_146_7 and k141_452_27). Rhea 13997, 13998; KEGG R01210; MetaNetX MNXR102173.
- (S)-3-Methyl-2-oxopentanoate + Coenzyme A + Nicotinamide adenine dinucleotide => 2-Methylbutanoyl-CoA + CO2 + Nicotinamide adenine dinucleotide - reduced in the cytosol. 2-oxoisovalerate dehydrogenase (acylating; 3-methyl-2-oxopentanoate) (EC 1.2.1.25), encoded by (k141_146_6 and k141_146_7) or (k141_146_6 and k141_227_31) or (k141_146_6 and k141_452_27) or (k141_146_6 and k141_146_7 and k141_227_31) or (k141_146_6 and k141_146_7 and k141_452_27). Rhea 30907, 30908; MetaNetX MNXR102174.

Genes: k141_327_5, k141_74_94, k141_335_42, k141_335_44, k141_146_6, k141_146_7, k141_227_31, k141_452_27